One subsystem of SRR9275549.asm1 (Gibbons-Lab/2021_microbiome_course_data), a genome-scale metabolic model of an organism or community that the file does not name: 19 reactions and 21 genes.
The model file names no subsystems; reactions are grouped by the subsystem or pathway that their identifiers have in BiGG, VMH, KEGG or MetaCyc, so a group may be only a fragment of its pathway.

- 2-Amino-4-hydroxy-6-(erythro-1,2,3-trihydroxypropyl)dihydropteridine triphosphate + 3 H2O => Dihydroneopterin + 2 H+ + 3 Phosphate in the cytosol. Alkaline phosphatase  Dihydroneopterin (EC 3.1.3.1), encoded by k141_162_29.
- Folate + Nicotinamide adenine dinucleotide phosphate - reduced + H+ => 7,8-Dihydrofolate + Nicotinamide adenine dinucleotide phosphate in the cytosol. Folate reductase (EC 1.5.1.3), encoded by k141_48_57.
- 5-Formiminotetrahydrofolate + 2 H+ => 5,10-Methenyltetrahydrofolate + Ammonium in the cytosol. Formimidoyltransferase cyclodeaminase reversible (EC 4.3.1.4), encoded by k141_119_10 or k141_119_7.
- H2O + 5,10-Methenyltetrahydrofolate <=> 10-Formyltetrahydrofolate + H+ in the cytosol. Methenyltetrahydrofolate cyclohydrolase (EC 1.5.1.15, 3.5.4.9), encoded by k141_119_7 or k141_38_63 or k141_6_17.
- 10-Formyltetrahydrofolate + H2O => Formate + H+ + 5,6,7,8-Tetrahydrofolate in the cytosol. Formyltetrahydrofolate deformylase (EC 3.5.1.10), encoded by k141_155_7.
- ATP + Formate + 5,6,7,8-Tetrahydrofolate => 10-Formyltetrahydrofolate + ADP + Phosphate in the cytosol. Formate-tetrahydrofolate ligase (EC 6.3.4.3), encoded by k141_38_63 or k141_6_17.
- Glycine + Nicotinamide adenine dinucleotide + 5,6,7,8-Tetrahydrofolate => CO2 + 5,10-Methylenetetrahydrofolate + Nicotinamide adenine dinucleotide - reduced + Ammonium in the cytosol. Glycine Cleavage System (EC 1.4.4.2, 1.8.1.4, 2.1.2.10), encoded by k141_74_14 or (k141_104_226 and k141_38_67 and k141_74_14 and k141_89_10).
- 5,10-Methylenetetrahydrofolate + Nicotinamide adenine dinucleotide phosphate <=> 5,10-Methenyltetrahydrofolate + Nicotinamide adenine dinucleotide phosphate - reduced in the cytosol. Methylenetetrahydrofolate dehydrogenase (NADP) (EC 1.5.1.5), encoded by k141_38_63 or k141_6_17.
- H2O + 5,10-Methenyltetrahydrofolate => 10-Formyltetrahydrofolate + H+ in the cytosol. Methenyltetrahydrofolate cyclohydrolase (EC 1.5.1.15, 3.5.4.9), encoded by k141_6_17.
- H2O + 5,10-Methenyltetrahydrofolate => 5-Formyltetrahydrofolate + H+ in the cytosol. Tetrahydrofolate aminomethyltransferase (EC 2.1.2.10), encoded by k141_24_113.
- 5-Formyltetrahydrofolate + H+ => H2O + 5,10-Methenyltetrahydrofolate in the cytosol. Aminomethyltransferase (EC 2.1.2.10), encoded by k141_89_10.
- 5-Formyltetrahydrofolate + ATP => ADP + 5,10-Methenyltetrahydrofolate + Phosphate in the cytosol. 5 formethyltetrahydrofolate cyclo ligase (EC 6.3.3.2), encoded by k141_174_6.
- 5-Formyltetrahydrofolate + L-Glutamate => N-Formyl-L-glutamate + 5,6,7,8-Tetrahydrofolate in the cytosol. 5-Formyltetrahydrofolate (EC 2.1.2.5), encoded by k141_119_10.
- 5,10-Methylenetetrahydrofolate + Nicotinamide adenine dinucleotide => 5,10-Methenyltetrahydrofolate + Nicotinamide adenine dinucleotide - reduced in the cytosol. Methylenetetrahydrofolate dehydrogenase  NAD (EC 1.5.1.15), encoded by k141_6_17.
- 2 H+ + 5,10-Methylenetetrahydrofolate + Nicotinamide adenine dinucleotide - reduced => 5-Methyltetrahydrofolate + Nicotinamide adenine dinucleotide in the cytosol. 5,10-methylenetetrahydrofolate reductase (NADH) (EC 1.5.1.20), encoded by k141_48_167.
- 2 H+ + 5,10-Methylenetetrahydrofolate + Nicotinamide adenine dinucleotide phosphate - reduced => 5-Methyltetrahydrofolate + Nicotinamide adenine dinucleotide phosphate in the cytosol. 5 10 methylenetetrahydrofolatereductase  NADPH (EC 1.5.1.20), encoded by k141_152_7 or k141_166_66.
- Glycolaldehyde + H2O + Nicotinamide adenine dinucleotide => Glycolate + 2 H+ + Nicotinamide adenine dinucleotide - reduced in the cytosol. Glycolaldehyde dehydrogenase (EC 1.2.1.21), encoded by k141_102_31 or k141_48_208.
- 2 Amino 4 hydroxy 6 hydroxymethyl 7 8 dihydropteridine + ATP => 2 Amino 4 hydroxy 6 hydroxymethyl 7 8 dihydropteridine diphosphate + AMP + H+ in the cytosol. 2-amino-4-hydroxy-6-hydroxymethyldihydropteridine diphosphokinase, encoded by k141_104_289 or k141_99_55 or k141_99_7.
- 2 Amino 4 hydroxy 6 hydroxymethyl 7 8 dihydropteridine diphosphate + 4-Aminobenzoate => Dihydropteroate + Diphosphate in the cytosol. Dihydropteroate synthase (EC 2.5.1.15), encoded by k141_99_55.

Genes: k141_162_29, k141_99_55, k141_48_57, k141_89_10, k141_119_10, k141_119_7, k141_174_6, k141_155_7, k141_38_63, k141_6_17, k141_102_31, k141_48_208, k141_74_14, k141_104_226, k141_38_67, k141_104_289, k141_99_7, k141_48_167, k141_152_7, k141_166_66, k141_24_113

Subsystem: Folate Metabolism